# beta-Lactam resistance - Rhizobium sp. Pop5
KEGG pathway rhip01501
Organism: Rhizobium sp. Pop5 (Prokaryotes > Bacteria > Alphaproteobacteria > Rhizobium)
Projected from a reference pathway through KEGG orthologs, so not all of it need apply to this organism.
Only part of this genome's gene assignments is listed here.
Class: Human Diseases > Drug resistance: antimicrobial

The beta-lactam antibiotics are the most widely used group of antibiotics, which exert their effect by interfering with the structural crosslinking of peptidoglycans in bacterial cell walls. Over the past decades, a rapid increase in the number of beta-lactam-resistant clinical isolates is observed. Bacterial resistance to beta-lactam antibiotics can be achieved by any of the following strategies: producing inactivating enzymes called beta-lactamases, altering the beta-lactam targets of penicillin-binding proteins (PBPs), reducing transport of beta-lactams into the periplasmic space via changes in porins, and using the mechanisms for exclusion of beta-lactams by way of efflux pumps. Resistance may result from intrinsic properties of organisms, through gene mutations, and through plasmid- and transposon-specified genes.

Interactions and regulation (reference wiring, genes placed by orthology):
* Key: -> activation, -| inhibition, => induced expression, =| repressed expression, --- binding, -+- dissociation, ..> indirect effect, -/- lost interaction, ... state change.
* bla -| beta-Lactam antibiotics
* beta-Lactam antibiotics -| NE852_14975 [ftsI]
* beta-Lactam antibiotics -> NE852_16260 [oppD] (indirect effect)

Genes:
* NE852_14975: penicillin-binding protein 2 [K03587; EC 3.4.16.4]
* NE852_16260: ABC transporter ATP-binding protein [K15583]
* bla (NE852_06245): beta-lactamase class A [K17836; EC 3.5.2.6]
* NE852_03595: response regulator [K18144]
